One subsystem of SRR9222458.asm1 (Gibbons-Lab/2021_microbiome_course_data), a genome-scale metabolic model of an organism or community that the file does not name: 13 reactions and 16 genes.
The model file names no subsystems; reactions are grouped by the subsystem or pathway that their identifiers have in BiGG, VMH, KEGG or MetaCyc, so a group may be only a fragment of its pathway.

- D-Glucose 6-phosphate + Nicotinamide adenine dinucleotide phosphate <-> 6-phospho-D-glucono-1,5-lactone + H+ + Nicotinamide adenine dinucleotide phosphate - reduced in the cytosol. Glucose 6-phosphate dehydrogenase (EC 1.1.1.363, 1.1.1.49), no gene assigned.
- 6-phospho-D-glucono-1,5-lactone + H2O -> 6-Phospho-D-gluconate + H+ in the cytosol. 6-phosphogluconolactonase (EC 3.1.1.31), encoded by k141_144_24.
- 6-Phospho-D-gluconate -> 2-Dehydro-3-deoxy-D-gluconate 6-phosphate + H2O in the cytosol. 6-phosphogluconate dehydratase (EC 4.2.1.12), encoded by k141_135_2 or k141_44_37.
- 2-Dehydro-3-deoxy-D-gluconate 6-phosphate -> Glyceraldehyde 3-phosphate + Pyruvate in the cytosol. 2-dehydro-3-deoxy-phosphogluconate aldolase (EC 4.1.2.14, 4.1.2.55), encoded by k141_99_75.
- Alpha-D-Ribose 5-phosphate + D-Xylulose 5-phosphate <-> Glyceraldehyde 3-phosphate + Sedoheptulose 7-phosphate in the cytosol. Transketolase (EC 2.2.1.1), encoded by k141_144_21 or k141_144_22 or (k141_144_21 and k141_144_22).
- D-Erythrose 4-phosphate + D-Xylulose 5-phosphate <-> D-Fructose 6-phosphate + Glyceraldehyde 3-phosphate in the cytosol. Transketolase (EC 2.2.1.1), encoded by k141_144_21 or k141_144_22 or (k141_144_21 and k141_144_22).
- ATP + Sedoheptulose 7-phosphate -> ADP + H+ + Sedoheptulose 1,7-bisphosphate in the cytosol. Phosphofructokinase (s7p) (EC 2.7.1.11), encoded by k141_12_78 or k141_163_303 or k141_25_51 or (k141_12_78 and k141_25_51).
- Sedoheptulose 1,7-bisphosphate <-> Dihydroxyacetone phosphate + D-Erythrose 4-phosphate in the cytosol. Sedoheptulose 1,7-bisphosphate D-glyceraldehyde-3-phosphate-lyase (EC 4.1.2.13), encoded by k141_61_2.
- H2O + Sedoheptulose 1,7-bisphosphate -> Phosphate + Sedoheptulose 7-phosphate in the cytosol. Sedoheptulose-bisphosphatase (EC 3.1.3.11, 3.1.3.37), encoded by k141_120_42.
- D-Glucose 6-phosphate <-> Beta D glucose 6 phosphate in the cytosol. Glucose 6 phosphate isomerase (EC 5.1.3.15, 5.3.1.9), encoded by k141_61_70.
- 2-deoxy-alpha-D-ribose 1-phosphate -> 2-Deoxy-D-ribose 5-phosphate + 2 H+ in the cytosol. PPM2_2, encoded by k141_65_116.
- Alpha-D-Ribose 5-phosphate <-> D-Ribulose 5-phosphate in the cytosol. Ribose-5-phosphate isomerase (EC 5.3.1.6), encoded by k141_138_30 or k141_61_23.
- D-Ribulose 5-phosphate <-> D-Xylulose 5-phosphate in the cytosol. Ribulose 5-phosphate 3-epimerase (EC 5.1.3.1), encoded by k141_28_17.

Genes: k141_99_75, k141_135_2, k141_44_37, k141_61_2, k141_61_70, k141_12_78, k141_163_303, k141_25_51, k141_144_24, k141_65_116, k141_28_17, k141_138_30, k141_61_23, k141_120_42, k141_144_21, k141_144_22

Subsystem: Pentose phosphate pathway